One subsystem of Path2Models BMID000000141609, a genome-scale metabolic model of Rhizobium loti (strain MAFF303099): 16 reactions and 33 genes.
The model assigns no subsystems; reactions are grouped by the KEGG pathway of their KEGG reaction, so a group may be only a fragment of its pathway. Arrows are two-way because the pipeline did not curate directions.

1. ATP:L-aspartate 4-phosphotransferase, EC 2.7.2.4
   ATP + L-aspartate(1-) <-> 4-phosphonato-L-aspartic acid(2-) + ADP  (intracellular)
   Genes: mll3437 or MetaCyc_GJ9L_2678_MONOMER
   KEGG R00480

2. L-Aspartate-4-semialdehyde:NADP+ oxidoreductase (phosphorylating), EC 1.2.1.11
   H(+) + 4-phosphonato-L-aspartic acid(2-) + NADPH <-> L-aspartate 4-semialdehyde + NADP(+) + phosphate  (intracellular)
   Genes: mll4392 or MetaCyc_GJ9L_3415_MONOMER
   KEGG R02291

3. L-Homoserine:NAD+ oxidoreductase, EC 1.1.1.3
   H(+) + NADH(2-) + L-aspartate 4-semialdehyde <-> L-homoserine zwitterion + NAD(+)  (intracellular)
   Genes: mll0934
   KEGG R01773

4. L-homoserine:NADP+ oxidoreductase, EC 1.1.1.3
   H(+) + L-aspartate 4-semialdehyde + NADPH <-> L-homoserine zwitterion + NADP(+)  (intracellular)
   Genes: mll0934 or MetaCyc_GJ9L_742_MONOMER
   KEGG R01775

5. 2,3,4,5-Tetrahydrodipicolinate:NADP+ oxidoreductase, EC 1.3.1.26
   H(+) + NADPH + (S)-2,3-dihydrodipicolinate <-> (S)-2,3,4,5-tetrahydrodipicolinate(2-) + NADP(+)  (intracellular)
   Genes: mlr4642 or mlr7948
   KEGG R04199

6. 2,3,4,5-Tetrahydrodipicolinate:NAD+ oxidoreductase, EC 1.3.1.26
   H(+) + NADH(2-) + (S)-2,3-dihydrodipicolinate <-> (S)-2,3,4,5-tetrahydrodipicolinate(2-) + NAD(+)  (intracellular)
   Genes: mlr4642 or mlr7948
   KEGG R04198

7. Succinyl-CoA:2,3,4,5-tetrahydropyridine-2,6-dicarboxylate N-succinyltransferase, EC 2.3.1.117
   H2O + (S)-2,3,4,5-tetrahydrodipicolinate(2-) + succinyl-CoA(5-) <-> CoA + L-2-succinylamino-6-oxoheptanedioate(3-)  (intracellular)
   Genes: mlr4843
   KEGG R04365

8. N-Succinyl-L-2,6-diaminoheptanedioate:2-oxoglutarate amino-transferase, EC 2.6.1.17
   L-2-succinylamino-6-oxoheptanedioate(3-) + L-glutamate <-> N-(3-carboxylatopropionyl)-LL-2,6-diaminopimelate(2-) + 2-oxoglutarate  (intracellular)
   Genes: mlr5646
   KEGG R04475

9. N-Succinyl-LL-2,6-diaminoheptanedioate amidohydrolase, EC 3.5.1.18
   succinate(2-) + (2S,6S)-2,6-diaminopimelic acid dizwitterion <-> N-(3-carboxylatopropionyl)-LL-2,6-diaminopimelate(2-) + H2O  (intracellular)
   Genes: mlr1185 or mlr4849 or MetaCyc_GJ9L_952_MONOMER or MetaCyc_GJ9L_3775_MONOMER
   KEGG R02734

10. R04336, EC 3.5.99.-
   H(+) + H2O + (S)-2,3,4,5-tetrahydrodipicolinate(2-) <-> (S)-2-amino-6-oxopimelate  (intracellular)
   KEGG R04336

11. L-aspartate-4-semialdehyde hydro-lyase [adding pyruvate and cyclizing; (2S,4S)-4-hydroxy-2,3,4,5-tetrahydrodipicolinate-forming], EC 4.3.3.-, 4.3.3.7
   pyruvate + L-aspartate 4-semialdehyde <-> H(+) + H2O + (4S)-4-hydroxy-2,3,4,5-tetrahydro-(2S)-dipicolinate  (intracellular)
   Genes: mll1010 or mll3981 or mll6376 or mll6811 or mlr6292 or mlr7746 or MetaCyc_GJ9L_3105_MONOMER or MetaCyc_GJ9L_4976_MONOMER or MetaCyc_GJ9L_5046_MONOMER or MetaCyc_GJ9L_6152_MONOMER
   KEGG R10147

12. UDP-N-acetylmuramoyl-L-alanyl-D-glutamyl-meso-2,6-diaminoheptanedioate:D-alanyl-D-alanine ligase(ADP-forming), EC 6.3.2.10, 6.3.2.15
   H(+) + UDP-N-acetylmuramoyl-L-alanyl-D-glutamyl-6-carboxy-L-lysyl-D-alanyl-D-alanine + ADP + phosphate <-> UDP-N-acetylmuramoyl-L-alanyl-D-gamma-glutamyl-meso-2,6-diaminoheptanedioate(4-) + ATP + D-alanyl-D-alanine  (intracellular)
   Genes: mll1559 or MetaCyc_GJ9L_1239_MONOMER
   KEGG R04617

13. UDP-N-acetylmuramoyl-L-alanyl-D-glutamate:(L)-meso-2,6-diaminoheptanedioate gamma-ligase (ADP-forming), EC 6.3.2.13
   H(+) + UDP-N-acetylmuramoyl-L-alanyl-D-gamma-glutamyl-meso-2,6-diaminoheptanedioate(4-) + ADP + phosphate <-> ATP + meso-2,6-diaminopimelic acid dizwitterion + UDP-N-acetylmuramoyl-L-alanyl-D-glutamate(4-)  (intracellular)
   Genes: mll1560 or MetaCyc_GJ9L_1240_MONOMER
   KEGG R02788

14. LL-2,6-Diaminoheptanedioate 2-epimerase, EC 5.1.1.7
   (2S,6S)-2,6-diaminopimelic acid dizwitterion <-> meso-2,6-diaminopimelic acid dizwitterion  (intracellular)
   Genes: mlr4318 or MetaCyc_GJ9L_3362_MONOMER
   KEGG R02735

15. meso-2,6-diaminoheptanedioate carboxy-lyase (L-lysine-forming), EC 4.1.1.20
   H(+) + meso-2,6-diaminopimelic acid dizwitterion <-> CO(2) + L-lysinium(1+)  (intracellular)
   Genes: mlr3508 or MetaCyc_GJ9L_2736_MONOMER
   KEGG R00451

16. 2-Hydroxybutane-1,2,4-tricarboxylate hydro-lyase, EC 4.2.1.114, 4.2.1.36, 4.2.1.79
   H2O + but-1-ene-1,2,4-tricarboxylate <-> (2R)-homocitrate  (intracellular)
   Genes: mlr4335
   KEGG R03444

Subsystem: Lysine biosynthesis